Methylglyoxal Metabolism in an organism or community that the file does not name
Subsystem of lane122s000527_megahit (franciscozorrilla/soil_auxo), a genome-scale metabolic model of an organism or community that the file does not name. It holds 4 reactions and 4 genes.
The model file names no subsystems; reactions are grouped by the subsystem or pathway that their identifiers have in BiGG, VMH, KEGG or MetaCyc, so a group may be only a fragment of its pathway.

1. Methylglyoxal synthase (MGSA), EC 4.2.3.3
   Dihydroxyacetone phosphate → Methylglyoxal + Phosphate  (cytosol)
   Genes: none (spontaneous)

2. Aldose reductase (methylglyoxal) (ALR2), EC 1.1.1.-
   H+ + Methylglyoxal + NADPH → Acetol cytosol + NADP+  (cytosol)
   Genes: k141_30_flag_0_multi_214_9835_len_155476_138 or k141_49_flag_1_multi_219_0000_len_118139_1

3. Lactoylglutathione lyase (LGTHL), EC 4.4.1.5
   Reduced glutathione + Methylglyoxal → (R)-S-Lactoylglutathione  (cytosol)
   Genes: k141_41_flag_1_multi_216_8667_len_120648_85

4. Hydroxyacylglutathione hydrolase (GLYOX), EC 3.1.2.6
   H2O + (R)-S-Lactoylglutathione → Reduced glutathione + H+ + D-Lactate  (cytosol)
   Genes: k141_34_flag_1_multi_208_0000_len_261654_68

Genes: k141_30_flag_0_multi_214_9835_len_155476_138, k141_49_flag_1_multi_219_0000_len_118139_1, k141_34_flag_1_multi_208_0000_len_261654_68, k141_41_flag_1_multi_216_8667_len_120648_85